Lipopolysaccharide biosynthesis in Denitrovibrio acetiphilus DSM 12809
Subsystem of KBase model GCF_000025725.1, a genome-scale metabolic model of Denitrovibrio acetiphilus DSM 12809. It holds 18 reactions and 13 genes.
The model file names no subsystems; reactions are grouped by the subsystem or pathway that their identifiers have in BiGG, VMH, KEGG or MetaCyc, so a group may be only a fragment of its pathway.

1. phosphoenolpyruvate:D-arabinose-5-phosphate C-(1-carboxyvinyl)transferase (phosphate-hydrolysing, 2-carboxy-2-oxoethyl-forming), EC 2.5.1.55, 4.1.2.16
   H2O + Phosphoenolpyruvate + D-Arabinose5-phosphate -> Phosphate + 3-Deoxy-D-manno-octulosonate8-phosphate  (cytosol)
   Genes: DACET_RS12115

2. 3-Deoxy-D-manno-octulosonate-8-phosphate 8-phosphohydrolase, EC 3.1.3.45
   H2O + 3-Deoxy-D-manno-octulosonate8-phosphate -> Phosphate + KDO  (cytosol)
   Genes: DACET_RS06550

3. CTP:3-deoxy-D-manno-octulosonate cytidylyltransferase, EC 2.7.7.38
   CTP + KDO -> PPi + H+ + CMP-KDO  (cytosol)
   Genes: DACET_RS06540

4. CMP-3-deoxy-D-manno-oct-2-ulosonate:(KDO)-lipid IVA 3-deoxy-D-manno-oct-2-ulosonate transferase, EC 2.4.99.13
   CMP-KDO + KDO-lipid IV(A) <-> CMP + H+ + kdo2-lipid iva  (cytosol)
   Genes: DACET_RS01605

5. Endotoxin Synthesis (lauroyl transferase), EC 2.3.1.-, 2.3.1.241
   kdo2-lipid iva + Dodecanoyl-ACP -> Lauroyl-KDO2-lipid IV(A) + ACP  (cytosol)
   Genes: DACET_RS01600

6. Endotoxin Synthesis (myristoyl transferase), EC 2.3.1.-
   Lauroyl-KDO2-lipid IV(A) + Myristoyl-ACP -> kdo2-lipid a + ACP  (cytosol)

7. CMP-3-deoxy-D-manno-oct-2-ulosonate:lipid IVA 3-deoxy-D-manno-oct-2-ulosonate transferase, EC 2.4.99.12
   CMP-KDO + Lipid IV(A) <-> CMP + H+ + KDO-lipid IV(A)  (cytosol)
   Genes: DACET_RS01605

8. (R)-3-Hydroxytetradecanoly-[acyl-carrier-protein]:UDP-N-acetyl-glucosamine 3-O-(3-hydroxytetradecanoyl)transferase, EC 2.3.1.129
   UDP-N-acetylglucosamine + H+ + HMA -> UDP-3-O-(beta-hydroxymyristoyl)-N-acetylglucosamine + ACP  (cytosol)
   Genes: DACET_RS11540

9. UDP-3-O-[(3R)-3-hydroxymyristoyl]-N-acetylglucosamine amidohydrolase, EC 3.5.1.108
   H2O + UDP-3-O-(beta-hydroxymyristoyl)-N-acetylglucosamine <-> Acetate + UDP-3-O-(beta-hydroxymyristoyl)-D-glucosamine  (cytosol)
   Genes: DACET_RS13985

10. (3R)-3-hydroxymyristoyl-[acyl-carrier protein]:UDP-3-O-[(3R)-3-hydroxymyristoyl]-alpha-D-glucosamine N-acetyltransferase, EC 2.3.1.191
   UDP-3-O-(beta-hydroxymyristoyl)-D-glucosamine + HMA -> UDP-2,3-bis(3-hydroxytetradecanoyl)glucosamine + ACP  (cytosol)
   Genes: DACET_RS11550

11. UDP-2,3-bis(3-hydroxytetradecanoyl)glucosamine:2,3-bis-(3-hydroxytetradecanoyl)-alpha-D-glucosaminyl-1-phosphate 2,3-bis(3-hydroxytetradecanoyl)-glucosaminyltransferase, EC 2.4.1.182
   UDP-2,3-bis(3-hydroxytetradecanoyl)glucosamine + Lipid X <-> UDP + Lipid A disaccharide  (cytosol)
   Genes: DACET_RS15610 and DACET_RS01425

12. ATP:2,3,2',3'-tetrakis(3-hydroxytetradecanoyl)-D-glucosaminyl-beta-D-1,6-glucosaminyl-alpha-phosphate 4-O'-phosphotransferase, EC 2.7.1.130
   ATP + Lipid A disaccharide <-> ADP + H+ + Lipid IV(A)  (cytosol)
   Genes: DACET_RS00495

13. UDP-2,3-bis[(3R)-3-hydroxymyristoyl]-alpha-D-glucosamine 2,3-bis[(3R)-3-hydroxymyristoyl]-beta-D-glucosaminyl 1-phosphate phosphohydrolase, EC 3.6.1.54
   H2O + UDP-2,3-bis(3-hydroxytetradecanoyl)glucosamine -> 2 H+ + UMP + Lipid X  (cytosol)

14. D-glycero-beta-D-manno-heptose-7-phosphate aldose-ketose-isomerase, EC 5.3.1.28
   Sedoheptulose7-phosphate -> D-Glycero-D-manno-heptose7-phosphate  (cytosol)

15. ATP:D-glycero-beta-D-manno-heptose 7-phosphate 1-phosphotransferase, EC 2.7.1.167
   ATP + D-Glycero-D-manno-heptose7-phosphate -> ADP + H+ + D-Glycero-D-manno-heptose1-7-bisphosphate  (cytosol)

16. D-glycero-beta-D-manno-heptose 1,7-bisphosphate 7-phosphohydrolase, EC 3.1.3.82
   H2O + D-Glycero-D-manno-heptose1-7-bisphosphate -> Phosphate + D-Glycero-D-manno-heptose1-phosphate  (cytosol)
   Genes: DACET_RS13765

17. ATP:D-glycero-beta-D-manno-heptose 1-phosphate adenylyltransferase, EC 2.7.7.70
   ATP + D-Glycero-D-manno-heptose1-phosphate -> PPi + ADP-D-glycero-D-manno-heptose  (cytosol)

18. ADP-D-glycero-D-manno-heptose 6-epimerase, EC 5.1.3.20
   ADP-D-glycero-D-manno-heptose <-> ADP-L-glycero-D-manno-heptose  (cytosol)
   Genes: DACET_RS09315